One subsystem of Path2Models BMID000000142122, a genome-scale metabolic model of Desulfurococcus fermentans DSM 16532: 2 reactions and 7 genes.
The model assigns no subsystems; reactions are grouped by the KEGG pathway of their KEGG reaction, so a group may be only a fragment of its pathway. Arrows are two-way because the pipeline did not curate directions.

- H2O + GTP <-> diphosphate(3-) + cyclic pyranopterin monophosphate hydrate in the intracellular. GTP 8,9-lyase (cyclic pyranopterin monophosphate-forming) (EC 4.1.99.18), encoded by moaC or moaA.
- cyclic pyranopterin monophosphate hydrate + 2 a sulfur acceptor <-> Molybdopterin in the intracellular. R09395, encoded by DESFE_RS01450 or DESFE_RS01455 or DESFE_RS03460 or DESFE_RS03850 or DESFE_RS04445.

Subsystem: Folate biosynthesis